AGORA2 Leuconostoc pseudomesenteroides 4882, a genome-scale metabolic model of Leuconostoc pseudomesenteroides 4882: subsystems with one or two reactions
Reactions are grouped by the subsystem they have in other AGORA2 strains.

1. 4-oxalocrotonate tautomerase, EC 5.3.2.6
   2-Hydroxymuconate <=> 4-Oxalocrotonate  (cytoplasm)
   Genes: Q5C_RS06220
Subsystem: Benzoate degradation

1. Acetyl Coenzyme A Acp Transacylase, EC 2.3.1.38
   acyl carrier protein + Acetyl-CoA <=> Acetyl-ACP + CoA  (cytoplasm)
   Genes: (Q5C_RS09535 or Q5C_RS06060) and Q5C_RS06085
2. Malonyl Coenzyme A-Acp Transacylase, EC 2.3.1.85
   acyl carrier protein + Malonyl-CoA <=> CoA + Malonyl-[acyl-carrier protein]  (cytoplasm)
   Genes: Q5C_RS06075
Subsystem: Fatty acid oxidation

1. L-ascorbate 6-phosphate lactonase, EC 3.1.1.-
   L-ascorbate-6-phosphate + H2O => 3-keto-L-gulonate-6-phosphate + H+  (cytoplasm)
   Genes: Q5C_RS06940
Subsystem: Ascorbate and aldarate metabolism

1. biotin-[acetyl-CoA-carboxylase] ligase, irreversible, EC 6.2.1.11, 6.3.4.9, 6.3.4.10, 6.3.4.11, 6.3.4.15
   Biotinyl-5-AMP + Diphosphate => ATP + Biotin + H+  (cytoplasm)
   Genes: Q5C_RS03235
2. biotin-carboxyl-carrier-protein:carbon-dioxide ligase (ADP-forming)
   Holocarboxylase (biotin covalent bound to Lys residue of apoC) + ATP + Bicarbonate => ADP + Carboxybiotin-carboxyl-carrier protein + H+ + phosphate  (cytoplasm)
   Genes: Q5C_RS03235 and Q5C_RS06090 and Q5C_RS06100 and Q5C_RS03235
Subsystem: Biotin metabolism

1. Acylamide aminohydrolase, EC 3.5.1.4
   Benzamide + H2O => benzoate + Ammonium  (cytoplasm)
   Genes: Q5C_RS01475
Subsystem: Aminobenzoate degradation

1. Cytidine Deaminase (Gemcitabine)
   Gemcitabine + H2O + H+ => 2,2-Difluorodeoxyuridine + Ammonium  (cytoplasm)
   Genes: 1154757.4.1949.peg
Subsystem: Drug metabolism

1. Ferrochelatase, Cytosol
   Fe2+ + Protoporphyrin => 2 H+ + Protoheme  (cytoplasm)
   Genes: Q5C_RS09660
Subsystem: Heme synthesis

1. B-galactosidase (Lactulose)
   H2O + Lactulose => D-Fructose + D-Galactose  (cytoplasm)
   Genes: 1154757.4.1673_13.peg or 1154757.4.1674_13.peg or 1154757.4.1675_14.peg or 1154757.4.825_13.peg or 1154757.4.826_14.peg
Subsystem: Heparan sulfate degradation

1. Glutamyl-tRNA synthetase, EC 6.1.1.17
   ATP + L-glutamate + tRNA (Glu) => AMP + L-Glutamyl-tRNA(Glu) + Diphosphate  (cytoplasm)
   Genes: Q5C_RS02145
Subsystem: tRNA Charging

1. Carboxylic Acid Dissociation, EC 4.2.1.1
   CO2 + H2O <=> H+ + Bicarbonate  (cytoplasm)
Subsystem: Miscellaneous

1. isochorismatase, EC 3.3.2.1
   H2O + Isochorismate => 2,3-Dihydro-2,3-dihydroxybenzoate + Pyruvate  (cytoplasm)
   Genes: Q5C_RS05695
Subsystem: Biosynthesis of siderophore group nonribosomal peptides

1. 3-deoxy-D-manno-octulosonic-acid 8-phosphate synthease, reversible, EC 2.5.1.55
   D-Arabinose 5-phosphate + H2O + Phosphoenolpyruvate <=> 3-Deoxy-D-manno-octulosonate 8-phosphate + phosphate  (cytoplasm)
   Genes: Q5C_RS05930
Subsystem: Lipopolysaccharide biosynthesis

1. Inorganic Diphosphatase, EC 3.6.1.1
   H2O + Diphosphate => H+ + 2 phosphate  (cytoplasm)
   Genes: Q5C_RS01850
Subsystem: Oxidative phosphorylation

1. Phosphate acetyltransferase, EC 2.3.1.8
   phosphate + Propanoyl-CoA => CoA + Propanoyl phosphate  (cytoplasm)
   Genes: Q5C_RS07800
2. Propionate kinase, EC 2.7.2.1
   ADP + Propanoyl phosphate <=> ATP + Propionate  (cytoplasm)
   Genes: Q5C_RS00455 or Q5C_RS00770
Subsystem: Propanoate metabolism

1. RE1944, EC 2.3.1.65
   ATP + Lipoate <=> lipoyl-AMP(1-) + Diphosphate  (cytoplasm)
   Genes: Q5C_RS03075
Subsystem: Lipoate metabolism

1. hydrogen peroxide reductase (thioredoxin), EC 1.11.1.7
   Hydrogen peroxide + Reduced thioredoxin => 2 H2O + Oxidized thioredoxin  (cytoplasm)
   Genes: Q5C_RS08050 or Q5C_RS06185
Subsystem: ROS detoxification

1. Peptide-methionine thioredoxin-disulfide S-oxidoreductase
   H2O + Peptide-L-methionine + Oxidized thioredoxin <=> Peptide-L-methionine (R)-S-oxide + Reduced thioredoxin  (cytoplasm)
   Genes: Q5C_RS08105
Subsystem: Others

1. Thioredoxin reductase (EC 1.8.1.9)
   H+ + NADPH + Oxidized thioredoxin <=> NADP+ + Reduced thioredoxin  (cytoplasm)
   Genes: Q5C_RS06445 or Q5C_RS05600
Subsystem: Sulfur metabolism